SRR22360839_bin.14 (ParkinsonLab/Chicken_microbiome): even iso-branched-chain fatty acid biosynthesis
Organism: an organism or community that the file does not name
21 reactions and 3 genes.

reaction | equation | compartment | EC | gene rule | PMID
rxn05329_c0: (3R)-3-Hydroxybutanoyl-[acyl-carrier-protein] hydro-lyase | (R)-3-Hydroxybutanoyl-[acyl-carrier protein] → H2O + But-2-enoyl-[acyl-carrier protein] | cytosol | 4.2.1.59, 4.2.1.58, 4.2.1.60, 4.2.1.61 | k141_98823_1152_736 | -
rxn07981_c0: 3-hydroxyacyl-[acyl-carrier-protein] dehydratase (n-C4:0) | (R)-3-Hydroxyacyl-[acyl-carrier protein] ⇌ H2O + But-2-enoyl-[acyl-carrier protein] | cytosol | 4.2.1.59, 4.2.1.58, 4.2.1.60, 4.2.1.61 | k141_98823_1152_736 | -
rxn05330_c0: (3R)-3-Hydroxybutanoyl-[acyl-carrier-protein] hydro-lyase | D-3-Hydroxyhexanoyl-[acp] ⇌ H2O + (2E)-Hexenoyl-[acp] | cytosol | 4.2.1.59, 4.2.1.58, 4.2.1.60, 4.2.1.61 | k141_98823_1152_736 | -
rxn05332_c0: (3R)-3-Hydroxypalmitoyl-[acyl-carrier-protein] hydro-lyase | R-3-hydroxypalmitoyl-acyl-carrierprotein- ⇌ H2O + (2E)-Hexadecenoyl-[acp] | cytosol | 4.2.1.59, 4.2.1.58, 4.2.1.60, 4.2.1.61 | k141_98823_1152_736 | -
rxn05333_c0: (3R)-3-Hydroxybutanoyl-[acyl-carrier-protein] hydro-lyase | (R)-3-Hydroxydecanoyl-[acyl-carrier protein] ⇌ H2O + (2E)-Decenoyl-[acp] | cytosol | 4.2.1.59, 4.2.1.58, 4.2.1.60, 4.2.1.61 | k141_98823_1152_736 | -
rxn05334_c0: (3R)-3-Hydroxybutanoyl-[acyl-carrier-protein] hydro-lyase | (R)-3-Hydroxyoctanoyl-[acyl-carrier protein] → H2O + (2E)-Octenoyl-[acp] | cytosol | 4.2.1.59, 4.2.1.58, 4.2.1.60, 4.2.1.61 | k141_98823_1152_736 | -
rxn05335_c0: (3R)-3-Hydroxypalmitoyl-[acyl-carrier-protein] hydro-lyase | HMA ⇌ H2O + (2E)-Tetradecenoyl-[acp] | cytosol | 4.2.1.59, 4.2.1.58, 4.2.1.60, 4.2.1.61 | k141_98823_1152_736 | -
rxn05343_c0: Octanoyl-[acyl-carrier protein]:malonyl-[acyl-carrier-protein] C-acyltransferase (decarboxylating) | H+ + Octanoyl-ACP + Malonyl-acyl-carrierprotein- → CO2 + 3-oxodecanoyl-acp + ACP | cytosol | 2.3.1.179, 2.3.1.41 | k141_98823_2917_1778 | -
rxn31225_c0: 3-oxoacyl-[acyl-carrier-protein] synthase III, beta-ketoacyl-ACP synthase III / 3-ketoacyl-acyl carrier protein synthase III (KAS III) | Acetyl-CoA + ACP ⇌ CoA + Acetyl-ACP | cytosol | 2.3.1.41, 2.3.1.179 | k141_98823_2917_1775 | -
rxn05347_c0: Acyl-[acyl-carrier-protein]:malonyl-[acyl-carrier-protein] C-acyltransferase (decarboxylating) | H+ + Malonyl-acyl-carrierprotein- + Acetyl-ACP → CO2 + ACP + Acetoacetyl-ACP | cytosol | 2.3.1.179, 2.3.1.41 | k141_98823_2917_1778 | -
rxn05344_c0: Tetradecanoyl-[acyl-carrier protein]:malonyl-[acyl-carrier-protein] C-acyltransferase (decarboxylating) | H+ + Malonyl-acyl-carrierprotein- + Myristoyl-ACP → CO2 + ACP + 3-oxohexadecanoyl-acp | cytosol | 2.3.1.179, 2.3.1.41 | k141_98823_2917_1778 | -
rxn05345_c0: dodecanoyl-[acyl-carrier-protein]:malonyl-[acyl-carrier-protein] C-acyltransferase (decarboxylating) | H+ + Malonyl-acyl-carrierprotein- + Dodecanoyl-ACP → CO2 + ACP + 3-oxotetradecanoyl-acp | cytosol | 2.3.1.179, 2.3.1.41 | k141_98823_2917_1778 | -
rxn05346_c0: butyryl-[acyl-carrier protein]:malonyl-[acyl-carrier-protein] C-acyltransferase (decarboxylating) | H+ + Malonyl-acyl-carrierprotein- + Butyryl-ACP → CO2 + ACP + 3-Oxohexanoyl-[acp] | cytosol | 2.3.1.179, 2.3.1.41 | k141_98823_2917_1778 | -
rxn05348_c0: Decanoyl-[acyl-carrier protein]:malonyl-[acyl-carrier-protein] C-acyltransferase (decarboxylating) | H+ + Malonyl-acyl-carrierprotein- + Decanoyl-ACP → CO2 + ACP + 3-oxododecanoyl-acp | cytosol | 2.3.1.179, 2.3.1.41 | k141_98823_2917_1778 | -
rxn05350_c0: hexanoyl-[acyl-carrier protein]:malonyl-[acyl-carrier-protein] C-acyltransferase (decarboxylating) | H+ + Malonyl-acyl-carrierprotein- + Hexanoyl-ACP → CO2 + ACP + 3-oxooctanoyl-acp | cytosol | 2.3.1.179, 2.3.1.41 | k141_98823_2917_1778 | -
rxn06698_c0: (3R)-3-Hydroxypalmitoyl-[acyl-carrier protein] hydro-lyase | R-3-hydroxypalmitoyl-acyl-carrierprotein- ⇌ H2O + 2-Hexadecenoyl-[acyl-carrier protein] | cytosol | 4.2.1.59, 4.2.1.58, 4.2.1.60, 4.2.1.61 | k141_98823_1152_736 | -
rxn07976_c0: 3-hydroxyacyl-[acyl-carrier-protein] dehydratase (n-C12:1) | (R)-3-hydroxy-cis-dodec-5-enoyl-[acyl-carrier protein] → H2O + trans-3-cis-5-dodecenoyl-[acyl-carrier protein] | cytosol | 4.2.1.59, 4.2.1.58, 4.2.1.60, 4.2.1.61 | k141_98823_1152_736 | -
rxn07977_c0: 3-hydroxyacyl-[acyl-carrier-protein] dehydratase (n-C14:1) | (R)-3-hydroxy-cis-myristol-7-eoyl-[acyl-carrier protein] → H2O + trans-3-cis-7-myristoleoyl-[acyl-carrier protein] | cytosol | 4.2.1.59, 4.2.1.58, 4.2.1.60, 4.2.1.61 | k141_98823_1152_736 | -
rxn07978_c0: 3-hydroxyacyl-[acyl-carrier-protein] dehydratase (n-C16:1) | (R)-3-hydroxy-cis-palm-9-eoyl-[acyl-carrier protein] → H2O + trans-3-cis-9-palmitoleoyl-[acyl-carrier protein] | cytosol | 4.2.1.59, 4.2.1.58, 4.2.1.60, 4.2.1.61 | k141_98823_1152_736 | -
rxn07979_c0: 3-hydroxyacyl-[acyl-carrier-protein] dehydratase (n-C18:0) | R-3-Hydroxyoctadecanoyl-acyl-carrierprotein- → H2O + trans-octadec-2-enoyl-[acyl-carrier protein] | cytosol | 4.2.1.59, 4.2.1.58, 4.2.1.60, 4.2.1.61 | k141_98823_1152_736 | -
rxn07980_c0: 3-hydroxyacyl-[acyl-carrier-protein] dehydratase (n-C18:1) | (R)-3-hydroxy-cis-vacc-11-enoyl-[acyl-carrier protein] → H2O + trans-3-cis-11-vacceoyl-[acyl-carrier protein] | cytosol | 4.2.1.59, 4.2.1.58, 4.2.1.60, 4.2.1.61 | k141_98823_1152_736 | -

Genes: k141_98823_1152_736, k141_98823_2917_1778, k141_98823_2917_1775